One subsystem of Lactobacillus acetotolerans strain NBRC 13120 (Tjmoutinho/Lactobacillus), a genome-scale metabolic model of Lactobacillus acetotolerans: 14 reactions and 16 genes.
The model file names no subsystems; reactions are grouped by the subsystem or pathway that their identifiers have in BiGG, VMH, KEGG or MetaCyc, so a group may be only a fragment of its pathway.

1. ATP:D-ribose 5-phosphotransferase, EC 2.7.1.15
   ATP + D-Ribose <=> ADP + H+ + ribose-5-phosphate  (cytosol)
   Genes: 1600_._4_._peg_._1278

2. ATP:D-ribose-5-phosphate diphosphotransferase, EC 2.7.6.1
   ATP + ribose-5-phosphate <=> AMP + H+ + PRPP  (cytosol)
   Genes: 1600_._4_._peg_._154 or 1600_._4_._peg_._271

3. Sedoheptulose-7-phosphate:D-glyceraldehyde-3-phosphate glycolaldehyde transferase, EC 2.2.1.1
   Glyceraldehyde3-phosphate + Sedoheptulose7-phosphate <=> ribose-5-phosphate + D-Xylulose5-phosphate  (cytosol)
   Genes: 1600_._4_._peg_._1425

4. D-Ribose 1,5-phosphomutase, EC 5.4.2.2, 5.4.2.7
   Ribose 1-phosphate <=> ribose-5-phosphate  (cytosol)
   Genes: 1600_._4_._peg_._1537

5. D-Ribulose-5-phosphate 3-epimerase, EC 5.1.3.1
   D-Ribulose5-phosphate <=> D-Xylulose5-phosphate  (cytosol)
   Genes: 1600_._4_._peg_._667 or 1600_._4_._peg_._42

6. D-Xylulose 5-phosphate D-glyceraldehyde-3-phosphate-lyase (adding phosphate; acetyl-phosphate-forming), EC 4.1.2.22, 4.1.2.9
   Phosphate + D-Xylulose5-phosphate => H2O + Glyceraldehyde3-phosphate + Acetylphosphate  (cytosol)
   Genes: 1600_._4_._peg_._1270

7. sedoheptulose-7-phosphate:D-glyceraldehyde-3-phosphate glyceronetransferase, EC 2.2.1.2
   Glyceraldehyde3-phosphate + Sedoheptulose7-phosphate <=> D-fructose-6-phosphate + D-Erythrose4-phosphate  (cytosol)
   Genes: 1600_._4_._peg_._1426

8. 2-deoxy-D-ribose-5-phosphate acetaldehyde-lyase (D-glyceraldehyde-3-phosphate-forming), EC 4.1.2.4
   deoxyribose-5-phosphate <=> Acetaldehyde + Glyceraldehyde3-phosphate  (cytosol)
   Genes: 1600_._4_._peg_._773

9. ATP:2-dehydro-3-deoxy-D-gluconate 6-phosphotransferase, EC 2.7.1.178, 2.7.1.45
   ATP + 2-keto-3-deoxygluconate <=> ADP + H+ + 2-Keto-3-deoxy-6-phosphogluconate  (cytosol)
   Genes: 1600_._4_._peg_._1556 or 1600_._4_._peg_._1568

10. Deoxyribokinase, EC 2.7.1.15
   ADP + H+ + deoxyribose-5-phosphate <=> ATP + Thyminose  (cytosol)
   Genes: 1600_._4_._peg_._1278

11. ATP:D-Gluconate 6-phosphotransferase, EC 2.7.1.12
   ATP + GLCN <=> ADP + H+ + 6-Phospho-D-gluconate  (cytosol)
   Genes: 1600_._4_._peg_._431 or 1600_._4_._peg_._431

12. 6-Phospho-D-gluconate:NADP+ 2-oxidoreductase (decarboxylating), EC 1.1.1.351, 1.1.1.44
   NADP + 6-Phospho-D-gluconate => NADPH + CO2 + D-Ribulose5-phosphate  (cytosol)
   Genes: 1600_._4_._peg_._1689

13. beta-D-Glucose-6-phosphate:NADP+ 1-oxoreductase, EC 1.1.1.49
   NADP + beta-D-Glucose 6-phosphate <=> NADPH + H+ + 6-phospho-D-glucono-1-5-lactone  (cytosol)
   Genes: 1600_._4_._peg_._472

14. 6-Phospho-D-glucono-1,5-lactone lactonohydrolase, EC 3.1.1.31
   H2O + 6-phospho-D-glucono-1-5-lactone => H+ + 6-Phospho-D-gluconate  (cytosol)
   Genes: 1600_._4_._peg_._1223

Subsystem: Pentose phosphate pathway